Cardiolipin Biosynthesis CL(20:4(5Z,8Z,11Z,14Z)/18:1(11Z)/20:4(5Z,8Z,11Z,14Z)/22:6(4Z,7Z,10Z,13Z,16Z,19Z)) (SMP0029642, PW030519)

Organism: Homo sapiens
Category: Metabolic

Reactions:
1. NADH + Dihydroxyacetone phosphate + Hydrogen Ion => NAD + Glycerol 3-phosphate; catalyst: Glycerol-3-phosphate dehydrogenase [NAD(+)], cytoplasmic (GPD1)
2. Arachidonyl-CoA + Glycerol 3-phosphate => Coenzyme A + LPA(20:4(5Z,8Z,11Z,14Z)/0:0); catalyst: Glycerol-3-phosphate acyltransferase 1, mitochondrial (GPAM)
3. LPA(20:4(5Z,8Z,11Z,14Z)/0:0) + cis-Vaccenoyl-CoA => Coenzyme A + PA(20:4(5Z,8Z,11Z,14Z)/18:1(11Z)); catalyst: 1-acyl-sn-glycerol-3-phosphate acyltransferase epsilon (AGPAT5)
4. Cytidine triphosphate + PA(20:4(5Z,8Z,11Z,14Z)/18:1(11Z)) => CDP-DG(20:4(5Z,8Z,11Z,14Z)/18:1(11Z)) + Pyrophosphate; catalyst: Phosphatidate cytidylyltransferase 2 (CDS2); EC 2.7.7.41
5. CDP-DG(20:4(5Z,8Z,11Z,14Z)/18:1(11Z)) + Glycerol 3-phosphate => Cytidine monophosphate + PGP(20:4(5Z,8Z,11Z,14Z)/18:1(11Z)); catalyst: CDP-diacylglycerol--glycerol-3-phosphate 3-phosphatidyltransferase, mitochondrial (PGS1); EC 2.7.8.5
6. Water + PGP(20:4(5Z,8Z,11Z,14Z)/18:1(11Z)) => Phosphate + PG(20:4(5Z,8Z,11Z,14Z)/18:1(11Z)); catalyst: Phosphatidylglycerophosphatase and protein-tyrosine phosphatase 1 (PTPMT1)
7. CDP-DG(20:4(5Z,8Z,11Z,14Z)/22:6(4Z,7Z,10Z,13Z,16Z,19Z)) + PG(20:4(5Z,8Z,11Z,14Z)/18:1(11Z)) => Cytidine monophosphate + CL(20:4(5Z,8Z,11Z,14Z)/18:1(11Z)/20:4(5Z,8Z,11Z,14Z)/22:6(4Z,7Z,10Z,13Z,16Z,19Z)); catalyst: Cardiolipin synthase (CRLS1)

Linked pathways:
Glycolysis via Dihydroxyacetone phosphate

Proteins:
Phosphatidate cytidylyltransferase 2 (CDS2, O95674); Cardiolipin synthase (CRLS1, Q9UJA2); CDP-diacylglycerol--glycerol-3-phosphate 3-phosphatidyltransferase, mitochondrial (PGS1, Q32NB8); Glycerol-3-phosphate acyltransferase 1, mitochondrial (GPAM, Q9HCL2); Glycerol-3-phosphate dehydrogenase [NAD(+)], cytoplasmic (GPD1, P21695); Phosphatidylglycerophosphatase and protein-tyrosine phosphatase 1 (PTPMT1, Q8WUK0); 1-acyl-sn-glycerol-3-phosphate acyltransferase epsilon (AGPAT5, Q9NUQ2)

Metabolites:
Arachidonyl-CoA; CDP-DG(20:4(5Z,8Z,11Z,14Z)/18:1(11Z)); CDP-DG(20:4(5Z,8Z,11Z,14Z)/22:6(4Z,7Z,10Z,13Z,16Z,19Z)); CL(20:4(5Z,8Z,11Z,14Z)/18:1(11Z)/20:4(5Z,8Z,11Z,14Z)/22:6(4Z,7Z,10Z,13Z,16Z,19Z)); Coenzyme A; Cytidine monophosphate; Cytidine triphosphate; Dihydroxyacetone phosphate; Glycerol 3-phosphate; Hydrogen Ion; LPA(20:4(5Z,8Z,11Z,14Z)/0:0); NAD; NADH; PA(20:4(5Z,8Z,11Z,14Z)/18:1(11Z)); PG(20:4(5Z,8Z,11Z,14Z)/18:1(11Z)); PGP(20:4(5Z,8Z,11Z,14Z)/18:1(11Z)); Phosphate; Pyrophosphate; Water; cis-Vaccenoyl-CoA

Description:
Cardiolipin (CL) is an important component of the inner mitochondrial membrane where it constitutes about 20% of the total lipid composition. It is essential for the optimal function of numerous enzymes that are involved in mitochondrial energy metabolism. (Wikipedia) Cardiolipin biosynthesis occurs mainly in the mitochondria, but there also exists an alternative synthesis route for CDP-diacylglycerol that takes place in the endoplasmic reticulum. This second route may supplement this pathway. All membrane-localized enzymes are coloured dark green in the image. First, dihydroxyacetone phosphate (or glycerone phosphate) from glycolysis is used by the cytosolic enzyme glycerol-3-phosphate dehydrogenase [NAD(+)] to synthesize sn-glycerol 3-phosphate. Second, the mitochondrial outer membrane enzyme glycerol-3-phosphate acyltransferase esterifies an acyl-group to the sn-1 position of sn-glycerol 3-phosphate to form 1-acyl-sn-glycerol 3-phosphate (lysophosphatidic acid or LPA). Third, the enzyme 1-acyl-sn-glycerol-3-phosphate acyltransferase converts LPA into phosphatidic acid (PA or 1,2-diacyl-sn-glycerol 3-phosphate) by esterifying an acyl-group to the sn-2 position of the glycerol backbone. PA is then transferred to the inner mitochondrial membrane to continue cardiolipin synthesis. Fourth, magnesium-dependent phosphatidate cytidylyltransferase catalyzes the conversion of PA into CDP-diacylglycerol. Fifth, CDP-diacylglycerol--glycerol-3-phosphate 3-phosphatidyltransferase synthesizes phosphatidylglycerophosphate (PGP). Sixth, phosphatidylglycerophosphatase and protein-tyrosine phosphatase dephosphorylates PGP to form phosphatidylglycerol (PG). Last, cardiolipin synthase catalyzes the synthesis of cardiolipin by transferring a phosphatidyl group from a second CDP-diacylglycerol to PG. It requires a divalent metal cation cofactor.

References:
PMID 16678169, PMID 21173190, PMID 22409430, PMID 18238778, PMID 16460752, PMID 24549054, PMID 7772607, PMID 14702039, PMID 17974005